One subsystem of AGORA2 Escherichia coli 2362 75, a genome-scale metabolic model of Escherichia coli 2362 75, version 2.01: 9 reactions and 12 genes.

1. Ferrochelatase, Cytosol
   Fe2+ + Protoporphyrin => 2 H+ + Protoheme  (cytosol)
   Genes: EC236275_RS22450

2. Heme O synthase, EC 2.5.1.-
   Farnesyl diphosphate + H2O + Protoheme => Heme O + Diphosphate  (cytosol)
   Genes: EC236275_RS22210

3. glutamate-1-semialdehyde aminotransferase, EC 5.4.3.8
   L-Glutamate 1-semialdehyde <=> 5-Amino-4-oxopentanoate  (cytosol)
   Genes: EC236275_RS14490

4. Porphobilinogen Synthase, EC 4.2.1.24
   2 5-Amino-4-oxopentanoate => 2 H2O + H+ + Porphobilinogen  (cytosol)
   Genes: EC236275_RS21950 or WP_000444012.1

5. Hydroxymethylbilane Synthase, EC 2.5.1.61, 4.3.1.8
   H2O + 4 Porphobilinogen => Hydroxymethylbilane + 4 Ammonium  (cytosol)
   Genes: EC236275_RS00225

6. Uroporphyrinogen-Iii Synthase, EC 4.2.1.75
   Hydroxymethylbilane => H2O + Uroporphyrinogen III  (cytosol)
   Genes: (EC236275_RS00220 or WP_000026055.1) or (EC236275_RS21860 or WP_000126705.1)

7. Uroporphyrinogen Decarboxylase (Uroporphyrinogen Iii), EC 4.1.1.37
   4 H+ + Uroporphyrinogen III => 4 CO2 + Coproporphyrinogen III  (cytosol)
   Genes: EC236275_RS18650

8. Coproporphyrinogen Oxidase (O2 Required), EC 1.3.3.3
   Coproporphyrinogen III + 2 H+ + O2 => 2 CO2 + 2 H2O + Protoporphyrinogen IX  (cytosol)
   Genes: EC236275_RS07975

9. uroporphyrinogen decarboxylase (uroporphyrinogen I), EC 4.1.1.37
   UroporphyrinogenI + 4 H+ => 4 CO2 + Coproporphyrinogen I  (cytosol)
   Genes: EC236275_RS18650

Genes: EC236275_RS07975, EC236275_RS22450, EC236275_RS14490, EC236275_RS22210, EC236275_RS00225, EC236275_RS21950, WP_000444012.1, EC236275_RS00220, WP_000026055.1, EC236275_RS21860, WP_000126705.1, EC236275_RS18650

Subsystem: Heme synthesis